A KEGG organism pathway
Organism: Pseudomonas monsensis (Prokaryotes > Bacteria > other Gammaproteobacteria > Pseudomonas)
Projected from a reference pathway through KEGG orthologs, so not all of it need apply to this organism.

Reaction sequence 1
1. Pyruvate => (S)-2-Acetolactate. (S)-2-Acetolactate + CO2 <=> 2 Pyruvate (R00226, EC 2.2.1.6). Catalysed by acetolactate synthase I/II/III large subunit: HV782_022865, HV782_024685; acetolactate synthase I/III small subunit: ilvN (HV782_024680).
2. (S)-2-Acetolactate <=> 3-Hydroxy-3-methyl-2-oxobutanoic acid (R05071, EC 1.1.1.86). Catalysed by ketol-acid reductoisomerase: ilvC (HV782_024675).
3. 3-Hydroxy-3-methyl-2-oxobutanoic acid => (R)-2,3-Dihydroxy-3-methylbutanoate. (R)-2,3-Dihydroxy-3-methylbutanoate + NADP+ <=> 3-Hydroxy-3-methyl-2-oxobutanoic acid + NADPH + H+ (R04440, EC 1.1.1.86). Catalysed by ketol-acid reductoisomerase: ilvC.
Alternative to steps 2-3: (S)-2-Acetolactate => (R)-2,3-Dihydroxy-3-methylbutanoate. (R)-2,3-Dihydroxy-3-methylbutanoate + NADP+ <=> (S)-2-Acetolactate + NADPH + H+ (R04439, EC 1.1.1.86). Catalysed by ketol-acid reductoisomerase: ilvC.
4. (R)-2,3-Dihydroxy-3-methylbutanoate => 3-Methyl-2-oxobutanoic acid. (R)-2,3-Dihydroxy-3-methylbutanoate <=> 3-Methyl-2-oxobutanoic acid + H2O (R04441, EC 4.2.1.9). Catalysed by dihydroxy-acid dehydratase: ilvD (HV782_027610).
5. 3-Methyl-2-oxobutanoic acid <=> L-Valine. L-Valine + 2-Oxoglutarate <=> 3-Methyl-2-oxobutanoic acid + L-Glutamate (R01214, EC 2.6.1.42). Catalysed by branched-chain amino acid aminotransferase: HV782_017970.
6. New starting compound: 2-Oxobutanoate => (S)-2-Aceto-2-hydroxybutanoate. Pyruvate + 2-Oxobutanoate <=> (S)-2-Aceto-2-hydroxybutanoate + CO2 (R08648, EC 2.2.1.6). Catalysed by acetolactate synthase I/II/III large subunit: HV782_022865, HV782_024685; acetolactate synthase I/III small subunit: ilvN.
7. (S)-2-Aceto-2-hydroxybutanoate <=> (R)-3-Hydroxy-3-methyl-2-oxopentanoate (R05069, EC 1.1.1.86). Catalysed by ketol-acid reductoisomerase: ilvC.
8. (R)-3-Hydroxy-3-methyl-2-oxopentanoate => (R)-2,3-Dihydroxy-3-methylpentanoate. (R)-2,3-Dihydroxy-3-methylpentanoate + NADP+ <=> (R)-3-Hydroxy-3-methyl-2-oxopentanoate + NADPH + H+ (R05068, EC 1.1.1.86). Catalysed by ketol-acid reductoisomerase: ilvC.
9. (R)-2,3-Dihydroxy-3-methylpentanoate => (S)-3-Methyl-2-oxopentanoic acid. (R)-2,3-Dihydroxy-3-methylpentanoate <=> (S)-3-Methyl-2-oxopentanoic acid + H2O (R05070, EC 4.2.1.9). Catalysed by dihydroxy-acid dehydratase: ilvD.
10. (S)-3-Methyl-2-oxopentanoic acid <=> L-Isoleucine. L-Isoleucine + 2-Oxoglutarate <=> (S)-3-Methyl-2-oxopentanoic acid + L-Glutamate (R02199, EC 2.6.1.42). Catalysed by branched-chain amino acid aminotransferase: HV782_017970.

Reaction sequence 2
1. L-Aspartate => 4-Phospho-L-aspartate. ATP + L-Aspartate <=> ADP + 4-Phospho-L-aspartate (R00480, EC 2.7.2.4). Catalysed by aspartate kinase: HV782_021855.
2. 4-Phospho-L-aspartate => L-Aspartate 4-semialdehyde. L-Aspartate 4-semialdehyde + Orthophosphate + NADP+ <=> 4-Phospho-L-aspartate + NADPH + H+ (R02291, EC 1.2.1.11). Catalysed by aspartate-semialdehyde dehydrogenase: asd (HV782_010720).
3. L-Aspartate 4-semialdehyde => (2S,4S)-4-Hydroxy-2,3,4,5-tetrahydrodipicolinate. L-Aspartate 4-semialdehyde + Pyruvate <=> (2S,4S)-4-Hydroxy-2,3,4,5-tetrahydrodipicolinate + H2O (R10147, EC 4.3.3.7). Catalysed by 4-hydroxy-tetrahydrodipicolinate synthase: HV782_007555, dapA (HV782_007855), HV782_017110.
4. (2S,4S)-4-Hydroxy-2,3,4,5-tetrahydrodipicolinate => 2,3,4,5-Tetrahydrodipicolinate. 2,3,4,5-Tetrahydrodipicolinate + NAD+ + H2O <=> (2S,4S)-4-Hydroxy-2,3,4,5-tetrahydrodipicolinate + NADH + H+ (R04198, EC 1.17.1.8). Catalysed by 4-hydroxy-tetrahydrodipicolinate reductase: dapB (HV782_004850). Alternatively: 2,3,4,5-Tetrahydrodipicolinate + NADP+ + H2O <=> (2S,4S)-4-Hydroxy-2,3,4,5-tetrahydrodipicolinate + NADPH + H+ (R04199, EC 1.17.1.8). Catalysed by 4-hydroxy-tetrahydrodipicolinate reductase: dapB.
5. 2,3,4,5-Tetrahydrodipicolinate => N-Succinyl-2-L-amino-6-oxoheptanedioate. Succinyl-CoA + 2,3,4,5-Tetrahydrodipicolinate + H2O <=> CoA + N-Succinyl-2-L-amino-6-oxoheptanedioate (R04365, EC 2.3.1.117). Catalysed by 2,3,4,5-tetrahydropyridine-2,6-dicarboxylate N-succinyltransferase: dapD (HV782_006545).
6. N-Succinyl-2-L-amino-6-oxoheptanedioate => N-Succinyl-LL-2,6-diaminoheptanedioate. N-Succinyl-LL-2,6-diaminoheptanedioate + 2-Oxoglutarate <=> N-Succinyl-2-L-amino-6-oxoheptanedioate + L-Glutamate (R04475, EC 2.6.1.17). Catalysed by acetylornithine/N-succinyldiaminopimelate aminotransferase: HV782_023840, HV782_026665; N-succinyldiaminopimelate aminotransferase: dapC (HV782_006560).
7. N-Succinyl-LL-2,6-diaminoheptanedioate => LL-2,6-Diaminoheptanedioate. N-Succinyl-LL-2,6-diaminoheptanedioate + H2O <=> Succinate + LL-2,6-Diaminoheptanedioate (R02734, EC 3.5.1.18). Catalysed by succinyl-diaminopimelate desuccinylase: dapE (HV782_006520).
8. LL-2,6-Diaminoheptanedioate <=> meso-2,6-Diaminoheptanedioate (R02735, EC 5.1.1.7). Catalysed by diaminopimelate epimerase: HV782_019380, dapF (HV782_028300).
9. meso-2,6-Diaminoheptanedioate => L-Lysine. meso-2,6-Diaminoheptanedioate <=> L-Lysine + CO2 (R00451, EC 4.1.1.20). Catalysed by diaminopimelate decarboxylase: lysA (HV782_028295).

Reaction sequence 3
1. Phosphoenolpyruvate + D-Erythrose 4-phosphate => 2-Dehydro-3-deoxy-D-arabino-heptonate 7-phosphate. Phosphoenolpyruvate + D-Erythrose 4-phosphate + H2O <=> 2-Dehydro-3-deoxy-D-arabino-heptonate 7-phosphate + Orthophosphate (R01826, EC 2.5.1.54). Catalysed by 3-deoxy-7-phosphoheptulonate synthase: HV782_013565, HV782_020395, HV782_020485.
2. 2-Dehydro-3-deoxy-D-arabino-heptonate 7-phosphate => 3-Dehydroquinate. 2-Dehydro-3-deoxy-D-arabino-heptonate 7-phosphate <=> 3-Dehydroquinate + Orthophosphate (R03083, EC 4.2.3.4). Catalysed by 3-dehydroquinate synthase: aroB (HV782_003095).
3. 3-Dehydroquinate => 3-Dehydroshikimate. 3-Dehydroquinate <=> 3-Dehydroshikimate + H2O (R03084, EC 4.2.1.10). Catalysed by 3-dehydroquinate dehydratase II: aroQ (HV782_004100), aroQ (HV782_025275).
4. 3-Dehydroshikimate => Shikimate. Shikimate + NADP+ <=> 3-Dehydroshikimate + NADPH + H+ (R02413, EC 1.1.1.25). Catalysed by shikimate dehydrogenase: aroE (HV782_001150), HV782_019015.
5. Shikimate => Shikimate 3-phosphate. ATP + Shikimate <=> ADP + Shikimate 3-phosphate (R02412, EC 2.7.1.71). Catalysed by shikimate kinase: aroK (HV782_003090).
6. Shikimate 3-phosphate => 5-O-(1-Carboxyvinyl)-3-phosphoshikimate. Phosphoenolpyruvate + Shikimate 3-phosphate <=> Orthophosphate + 5-O-(1-Carboxyvinyl)-3-phosphoshikimate (R03460, EC 2.5.1.19). Catalysed by cyclohexadieny/prephenate dehydrogenase / 3-phosphoshikimate 1-carboxyvinyltransferase: HV782_020805.
7. 5-O-(1-Carboxyvinyl)-3-phosphoshikimate => Chorismate. 5-O-(1-Carboxyvinyl)-3-phosphoshikimate <=> Chorismate + Orthophosphate (R01714, EC 4.2.3.5). Catalysed by chorismate synthase: aroC (HV782_009690).

Reaction sequence 4 (genes listed for only part of it)
1. 5-Phospho-alpha-D-ribose 1-diphosphate => 1-(5-Phospho-D-ribosyl)-ATP. 1-(5-Phospho-D-ribosyl)-ATP + Diphosphate <=> ATP + 5-Phospho-alpha-D-ribose 1-diphosphate (R01071, EC 2.4.2.17). Catalysed by ATP phosphoribosyltransferase: HV782_005405; ATP phosphoribosyltransferase regulatory subunit: HV782_003615.
2. 1-(5-Phospho-D-ribosyl)-ATP => Phosphoribosyl-AMP. 1-(5-Phospho-D-ribosyl)-ATP + H2O <=> Phosphoribosyl-AMP + Diphosphate (R04035, EC 3.6.1.31). Catalysed by phosphoribosyl-ATP pyrophosphohydrolase: HV782_002955.
3. Phosphoribosyl-AMP => 5-(5-Phospho-D-ribosylaminoformimino)-1-(5-phosphoribosyl)-imidazole-4-carboxamide. Phosphoribosyl-AMP + H2O <=> 5-(5-Phospho-D-ribosylaminoformimino)-1-(5-phosphoribosyl)-imidazole-4-carboxamide (R04037, EC 3.5.4.19). Catalysed by phosphoribosyl-AMP cyclohydrolase: hisI (HV782_002960).
4. 5-(5-Phospho-D-ribosylaminoformimino)-1-(5-phosphoribosyl)-imidazole-4-carboxamide <=> N-(5'-Phospho-D-1'-ribulosylformimino)-5-amino-1-(5''-phospho-D-ribosyl)-4-imidazolecarboxamide (R04640, EC 5.3.1.16). Catalysed by phosphoribosylformimino-5-aminoimidazole carboxamide ribotide isomerase: hisA (HV782_002680).
5. N-(5'-Phospho-D-1'-ribulosylformimino)-5-amino-1-(5''-phospho-D-ribosyl)-4-imidazolecarboxamide => D-erythro-1-(Imidazol-4-yl)glycerol 3-phosphate. N-(5'-Phospho-D-1'-ribulosylformimino)-5-amino-1-(5''-phospho-D-ribosyl)-4-imidazolecarboxamide + L-Glutamine <=> D-erythro-1-(Imidazol-4-yl)glycerol 3-phosphate + 1-(5'-Phosphoribosyl)-5-amino-4-imidazolecarboxamide + L-Glutamate (R04558, EC 4.3.2.10). Catalysed by imidazole glycerol-phosphate synthase subunit HisF: hisF (HV782_002685); imidazole glycerol-phosphate synthase subunit HisH: hisH (HV782_002670).
6. D-erythro-1-(Imidazol-4-yl)glycerol 3-phosphate => 3-(Imidazol-4-yl)-2-oxopropyl phosphate. D-erythro-1-(Imidazol-4-yl)glycerol 3-phosphate <=> 3-(Imidazol-4-yl)-2-oxopropyl phosphate + H2O (R03457, EC 4.2.1.19). Catalysed by imidazoleglycerol-phosphate dehydratase: hisB (HV782_002665).
7. 3-(Imidazol-4-yl)-2-oxopropyl phosphate => L-Histidinol phosphate. L-Histidinol phosphate + 2-Oxoglutarate <=> 3-(Imidazol-4-yl)-2-oxopropyl phosphate + L-Glutamate (R03243, EC 2.6.1.9). Catalysed by histidinol-phosphate aminotransferase: hisC (HV782_005415), hisC (HV782_020810).
8. L-Histidinol phosphate => L-Histidinol. Reaction R03013. No gene is listed for this step.
9. L-Histidinol => L-Histidinal. L-Histidinol + NAD+ <=> L-Histidinal + NADH + H+ (R03012, EC 1.1.1.23). Catalysed by histidinol dehydrogenase: hisD (HV782_005410).
10. L-Histidinal => L-Histidine. L-Histidinal + H2O + NAD+ <=> L-Histidine + NADH + H+ (R01163, EC 1.1.1.23). Catalysed by histidinol dehydrogenase: hisD.

Reaction sequence 5
1. Chorismate => Anthranilate. Chorismate + Ammonia <=> Anthranilate + Pyruvate + H2O (R00985, EC 4.1.3.27). Catalysed by anthranilate synthase component I: trpE (HV782_026440); anthranilate synthase component II: HV782_026430. Alternatively: Chorismate + L-Glutamine <=> Anthranilate + Pyruvate + L-Glutamate (R00986, EC 4.1.3.27). Catalysed by anthranilate synthase component I: trpE; anthranilate synthase component II: HV782_026430.
2. Anthranilate => N-(5-Phospho-D-ribosyl)anthranilate. N-(5-Phospho-D-ribosyl)anthranilate + Diphosphate <=> Anthranilate + 5-Phospho-alpha-D-ribose 1-diphosphate (R01073, EC 2.4.2.18). Catalysed by anthranilate phosphoribosyltransferase: trpD (HV782_026425).
3. N-(5-Phospho-D-ribosyl)anthranilate <=> 1-(2-Carboxyphenylamino)-1-deoxy-D-ribulose 5-phosphate (R03509, EC 5.3.1.24). Catalysed by phosphoribosylanthranilate isomerase: HV782_010740.
4. 1-(2-Carboxyphenylamino)-1-deoxy-D-ribulose 5-phosphate => Indoleglycerol phosphate. 1-(2-Carboxyphenylamino)-1-deoxy-D-ribulose 5-phosphate <=> Indoleglycerol phosphate + CO2 + H2O (R03508, EC 4.1.1.48). Catalysed by indole-3-glycerol phosphate synthase: trpC (HV782_026420).
5. Indoleglycerol phosphate => L-Tryptophan. L-Serine + Indoleglycerol phosphate <=> L-Tryptophan + D-Glyceraldehyde 3-phosphate + H2O (R02722, EC 4.2.1.20). Catalysed by tryptophan synthase alpha chain: trpA (HV782_001560); tryptophan synthase beta chain: trpB (HV782_001555).

Reaction sequence 6
1. L-Glutamate => N-Acetyl-L-glutamate. Acetyl-CoA + L-Glutamate <=> CoA + N-Acetyl-L-glutamate (R00259, EC 2.3.1.1). Catalysed by glutamate N-acetyltransferase / amino-acid N-acetyltransferase: argJ (HV782_022610); amino-acid N-acetyltransferase: argA (HV782_027905).
2. N-Acetyl-L-glutamate => N-Acetyl-L-glutamate 5-phosphate. ATP + N-Acetyl-L-glutamate <=> ADP + N-Acetyl-L-glutamate 5-phosphate (R02649, EC 2.7.2.8). Catalysed by acetylglutamate kinase: argB (HV782_000145).
3. N-Acetyl-L-glutamate 5-phosphate => N-Acetyl-L-glutamate 5-semialdehyde. N-Acetyl-L-glutamate 5-semialdehyde + Orthophosphate + NADP+ <=> N-Acetyl-L-glutamate 5-phosphate + NADPH + H+ (R03443, EC 1.2.1.38). Catalysed by N-acetyl-gamma-glutamyl-phosphate reductase: argC (HV782_026365).
4. N-Acetyl-L-glutamate 5-semialdehyde => N-Acetylornithine. N-Acetylornithine + 2-Oxoglutarate <=> N-Acetyl-L-glutamate 5-semialdehyde + L-Glutamate (R02283, EC 2.6.1.11). Catalysed by acetylornithine/N-succinyldiaminopimelate aminotransferase: HV782_023840, HV782_026665.
5. N-Acetylornithine => L-Ornithine. N-Acetylornithine + H2O <=> Acetate + L-Ornithine (R00669, EC 3.5.1.16). Catalysed by acetylornithine deacetylase: argE (HV782_012575), argE (HV782_027910). Alternatively: N-Acetylornithine + L-Glutamate <=> L-Ornithine + N-Acetyl-L-glutamate (R02282, EC 2.3.1.35). Catalysed by glutamate N-acetyltransferase / amino-acid N-acetyltransferase: argJ.

Reaction sequence 7
1. Glycerone phosphate <=> D-Glyceraldehyde 3-phosphate. D-Glyceraldehyde 3-phosphate <=> Glycerone phosphate (R01015, EC 5.3.1.1). Catalysed by triosephosphate isomerase (TIM): tpiA (HV782_004900).
2. D-Glyceraldehyde 3-phosphate <=> 3-Phospho-D-glyceroyl phosphate. D-Glyceraldehyde 3-phosphate + Orthophosphate + NAD+ <=> 3-Phospho-D-glyceroyl phosphate + NADH + H+ (R01061, EC 1.2.1.12). Catalysed by glyceraldehyde 3-phosphate dehydrogenase (phosphorylating): HV782_019760, gap (HV782_022350).
3. 3-Phospho-D-glyceroyl phosphate <=> 3-Phospho-D-glycerate. ATP + 3-Phospho-D-glycerate <=> ADP + 3-Phospho-D-glyceroyl phosphate (R01512, EC 2.7.2.3). Catalysed by phosphoglycerate kinase: HV782_027155.
4. 3-Phospho-D-glycerate <=> 2-Phospho-D-glycerate. 2-Phospho-D-glycerate <=> 3-Phospho-D-glycerate (R01518, EC 5.4.2.12). Catalysed by 2,3-bisphosphoglycerate-independent phosphoglycerate mutase: gpmI (HV782_002715).
5. 2-Phospho-D-glycerate <=> Phosphoenolpyruvate. 2-Phospho-D-glycerate <=> Phosphoenolpyruvate + H2O (R00658, EC 4.2.1.11). Catalysed by enolase 1/2/3: eno (HV782_006675).
6. Phosphoenolpyruvate => Pyruvate. ATP + Pyruvate <=> ADP + Phosphoenolpyruvate (R00200, EC 2.7.1.40). Catalysed by pyruvate kinase: pyk (HV782_008980), pyk (HV782_022740).

Reaction sequence 8
1. L-Aspartate => 4-Phospho-L-aspartate. Reaction R00480 (HV782_021855), as in step 1 of reaction sequence 2.
2. 4-Phospho-L-aspartate => L-Aspartate 4-semialdehyde. Reaction R02291 (asd), as in step 2 of reaction sequence 2.
3. L-Aspartate 4-semialdehyde => L-Homoserine. L-Homoserine + NAD+ <=> L-Aspartate 4-semialdehyde + NADH + H+ (R01773, EC 1.1.1.3). Catalysed by homoserine dehydrogenase: HV782_006210. Alternatively: L-Homoserine + NADP+ <=> L-Aspartate 4-semialdehyde + NADPH + H+ (R01775, EC 1.1.1.3). Catalysed by homoserine dehydrogenase: HV782_006210.
4. L-Homoserine => O-Phospho-L-homoserine. ATP + L-Homoserine <=> ADP + O-Phospho-L-homoserine (R01771, EC 2.7.1.39). Catalysed by phosphoserine / homoserine phosphotransferase: thrH (HV782_009965); homoserine kinase type II: HV782_001320.
5. O-Phospho-L-homoserine => L-Threonine. O-Phospho-L-homoserine + H2O <=> L-Threonine + Orthophosphate (R01466, EC 4.2.3.1). Catalysed by threonine synthase: thrC (HV782_006215).

Reaction sequence 9
1. D-Fructose 6-phosphate + D-Glyceraldehyde 3-phosphate <=> D-Erythrose 4-phosphate + D-Xylulose 5-phosphate (R01067, EC 2.2.1.1). Catalysed by transketolase: tkt (HV782_027165).
2. D-Erythrose 4-phosphate + D-Fructose 6-phosphate <=> Sedoheptulose 7-phosphate + D-Glyceraldehyde 3-phosphate. Sedoheptulose 7-phosphate + D-Glyceraldehyde 3-phosphate <=> D-Erythrose 4-phosphate + D-Fructose 6-phosphate (R08575, EC 2.2.1.2). Catalysed by transaldolase: tal (HV782_019665).
3. Sedoheptulose 7-phosphate + D-Glyceraldehyde 3-phosphate <=> D-Ribose 5-phosphate + D-Xylulose 5-phosphate (R01641, EC 2.2.1.1). Catalysed by transketolase: tkt.
4. D-Xylulose 5-phosphate <=> D-Ribulose 5-phosphate. D-Ribulose 5-phosphate <=> D-Xylulose 5-phosphate (R01529, EC 5.1.3.1). Catalysed by ribulose-phosphate 3-epimerase: rpe (HV782_026450).
5. D-Ribulose 5-phosphate <=> D-Ribose 5-phosphate. D-Ribose 5-phosphate <=> D-Ribulose 5-phosphate (R01056, EC 5.3.1.6). Catalysed by ribose 5-phosphate isomerase A: rpiA (HV782_027730).

Reaction sequence 10
1. 3-Phospho-D-glycerate <=> 3-Phosphonooxypyruvate. 3-Phospho-D-glycerate + NAD+ <=> 3-Phosphonooxypyruvate + NADH + H+ (R01513, EC 1.1.1.95). Catalysed by D-3-phosphoglycerate dehydrogenase / 2-oxoglutarate reductase: serA (HV782_027755).
2. 3-Phosphonooxypyruvate <=> O-Phospho-L-serine. O-Phospho-L-serine + 2-Oxoglutarate <=> 3-Phosphonooxypyruvate + L-Glutamate (R04173, EC 2.6.1.52). Catalysed by phosphoserine aminotransferase: serC (HV782_020820).
3. O-Phospho-L-serine => L-Serine. O-Phospho-L-serine + H2O <=> L-Serine + Orthophosphate (R00582, EC 3.1.3.3). Catalysed by phosphoserine phosphatase: serB (HV782_003495); phosphoserine / homoserine phosphotransferase: thrH.

Reaction sequence 11
1. Chorismate <=> Prephenate (R01715, EC 5.4.99.5). Catalysed by chorismate mutase: HV782_018165; chorismate mutase / prephenate dehydratase: pheA (HV782_020815).
2. Prephenate => Phenylpyruvate. Prephenate <=> Phenylpyruvate + H2O + CO2 (R01373, EC 4.2.1.51, 4.2.1.91). Catalysed by cyclohexadienyl dehydratase: HV782_019505; chorismate mutase / prephenate dehydratase: pheA.
3. Phenylpyruvate => L-Phenylalanine. L-Phenylalanine + 2-Oxoglutarate <=> Phenylpyruvate + L-Glutamate (R00694, EC 2.6.1.1, 2.6.1.57, 2.6.1.9). Catalysed by aspartate aminotransferase: HV782_008510; histidinol-phosphate aminotransferase: hisC; aromatic-amino-acid transaminase: HV782_010605.

Reaction sequence 12
1. Chorismate => Prephenate. Reaction R01715 (HV782_018165, pheA), as in step 1 of reaction sequence 11.
2. Prephenate => L-Arogenate. Oxaloacetate + L-Arogenate <=> L-Aspartate + Prephenate (R01731, EC 2.6.1.57). Catalysed by aromatic-amino-acid transaminase: HV782_010605.
3. L-Arogenate => L-Tyrosine. L-Arogenate + NAD+ <=> L-Tyrosine + CO2 + NADH + H+ (R00732, EC 1.3.1.43). Catalysed by cyclohexadieny/prephenate dehydrogenase / 3-phosphoshikimate 1-carboxyvinyltransferase: HV782_020805.

Reaction sequence 13
1. Oxaloacetate + Acetyl-CoA => Citrate. Citrate + CoA <=> Acetyl-CoA + H2O + Oxaloacetate (R00351, EC 2.3.3.1, 2.3.3.5). Catalysed by citrate synthase: gltA (HV782_009070); 2-methylcitrate synthase: prpC (HV782_010000).
2. Citrate => Isocitrate. Citrate <=> cis-Aconitate + H2O (R01325, EC 4.2.1.3). Catalysed by aconitate hydratase 2 / 2-methylisocitrate dehydratase: acnB (HV782_012035); aconitate hydratase A / 2-methylisocitrate dehydratase: acnA (HV782_019890). Then: Isocitrate <=> cis-Aconitate + H2O (R01900, EC 4.2.1.3). Catalysed by aconitate hydratase 2 / 2-methylisocitrate dehydratase: acnB; aconitate hydratase A / 2-methylisocitrate dehydratase: acnA. Alternatively: Citrate <=> Isocitrate (R01324, EC 4.2.1.3). Catalysed by aconitate hydratase 2 / 2-methylisocitrate dehydratase: acnB; aconitate hydratase A / 2-methylisocitrate dehydratase: acnA.
3. Isocitrate => 2-Oxoglutarate. Isocitrate + NADP+ <=> Oxalosuccinate + NADPH + H+ (R01899, EC 1.1.1.42). Catalysed by isocitrate dehydrogenase: icd (HV782_018375), HV782_018380. Then: Oxalosuccinate <=> 2-Oxoglutarate + CO2 (R00268, EC 1.1.1.42). Catalysed by isocitrate dehydrogenase: icd, HV782_018380. Alternatively: Isocitrate + NADP+ <=> 2-Oxoglutarate + CO2 + NADPH + H+ (R00267, EC 1.1.1.42). Catalysed by isocitrate dehydrogenase: icd, HV782_018380.

Reaction sequence 14
1. L-Glutamate => L-Glutamyl 5-phosphate. ATP + L-Glutamate <=> ADP + L-Glutamyl 5-phosphate (R00239, EC 2.7.2.11). Catalysed by glutamate 5-kinase: proB (HV782_025060).
2. L-Glutamyl 5-phosphate => L-Glutamate 5-semialdehyde. L-Glutamate 5-semialdehyde + Orthophosphate + NADP+ <=> L-Glutamyl 5-phosphate + NADPH + H+ (R03313, EC 1.2.1.41). Catalysed by glutamate-5-semialdehyde dehydrogenase: HV782_012075, HV782_025660.
3. L-Glutamate 5-semialdehyde => (S)-1-Pyrroline-5-carboxylate. L-Glutamate 5-semialdehyde <=> (S)-1-Pyrroline-5-carboxylate + H2O (R03314). Non-enzymatic.
4. (S)-1-Pyrroline-5-carboxylate => L-Proline. L-Proline + NADP+ <=> (S)-1-Pyrroline-5-carboxylate + NADPH + H+ (R01251, EC 1.5.1.2). Catalysed by pyrroline-5-carboxylate reductase: HV782_027420.

Reaction sequence 15
1. Carbamoyl phosphate + L-Ornithine => L-Citrulline. Carbamoyl phosphate + L-Ornithine <=> Orthophosphate + L-Citrulline (R01398, EC 2.1.3.3). Catalysed by ornithine carbamoyltransferase: HV782_022410, argF (HV782_023160).
2. L-Citrulline + L-Aspartate => N-(L-Arginino)succinate. ATP + L-Citrulline + L-Aspartate <=> AMP + Diphosphate + N-(L-Arginino)succinate (R01954, EC 6.3.4.5). Catalysed by argininosuccinate synthase: HV782_023110.
3. N-(L-Arginino)succinate => L-Arginine + Fumarate. N-(L-Arginino)succinate <=> Fumarate + L-Arginine (R01086, EC 4.3.2.1). Catalysed by argininosuccinate lyase: argH (HV782_015520), argH (HV782_028250).

Reaction sequence 16
1. L-Serine => O-Acetyl-L-serine. L-Serine + Acetyl-CoA <=> O-Acetyl-L-serine + CoA (R00586, EC 2.3.1.30). Catalysed by serine O-acetyltransferase: HV782_002265, cysE (HV782_023740).
2. O-Acetyl-L-serine + Hydrogen sulfide => L-Cysteine. O-Acetyl-L-serine + Hydrogen sulfide <=> L-Cysteine + Acetate (R00897, EC 2.5.1.47). Catalysed by cysteine synthase: HV782_007240, cysK (HV782_008040).

Reaction sequence 17
1. L-Serine + L-Homocysteine => L-Cystathionine. L-Serine + L-Homocysteine <=> L-Cystathionine + H2O (R01290, EC 4.2.1.22). Catalysed by cystathionine beta-synthase: HV782_012800.
2. L-Cystathionine => L-Cysteine. L-Cystathionine + H2O <=> L-Cysteine + Ammonia + 2-Oxobutanoate (R01001, EC 4.4.1.1). Catalysed by cystathionine gamma-lyase: HV782_012795.

Reaction sequence 18 (genes listed for only part of it)
1. L-Aspartate => 4-Phospho-L-aspartate. Reaction R00480 (HV782_021855), as in step 1 of reaction sequence 2.
2. 4-Phospho-L-aspartate => L-Aspartate 4-semialdehyde. Reaction R02291 (asd), as in step 2 of reaction sequence 2.
3. L-Aspartate 4-semialdehyde => L-Homoserine. Reaction R01773 (HV782_006210), as in step 3 of reaction sequence 8. Alternatively: Reaction R01775 (HV782_006210), as in step 3 of reaction sequence 8.
4. L-Homoserine => O-Succinyl-L-homoserine. Succinyl-CoA + L-Homoserine <=> CoA + O-Succinyl-L-homoserine (R01777, EC 2.3.1.46). Catalysed by homoserine O-acetyltransferase/O-succinyltransferase: HV782_027435.
5. O-Succinyl-L-homoserine => L-Cystathionine. Reaction R03260. No gene is listed for this step.
6. From the product of step 3: L-Homoserine => O-Phospho-L-homoserine. Reaction R01771 (thrH, HV782_001320), as in step 4 of reaction sequence 8.
7. O-Phospho-L-homoserine => L-Cystathionine. Reaction R13363. No gene is listed for this step.
8. L-Cystathionine => L-Homocysteine. L-Cystathionine + H2O <=> L-Homocysteine + Ammonia + Pyruvate (R01286, EC 4.4.1.13). Catalysed by cysteine-S-conjugate beta-lyase: HV782_014925.
9. L-Homocysteine => L-Methionine. 5-Methyltetrahydrofolate + L-Homocysteine <=> Tetrahydrofolate + L-Methionine (R00946, EC 2.1.1.13). Catalysed by 5-methyltetrahydrofolate--homocysteine methyltransferase: metH (HV782_013380). Alternatively: 5-Methyltetrahydropteroyltri-L-glutamate + L-Homocysteine <=> Tetrahydropteroyltri-L-glutamate + L-Methionine (R04405, EC 2.1.1.14). Catalysed by 5-methyltetrahydropteroyltriglutamate--homocysteine methyltransferase: metE (HV782_012805).

Reaction sequence 19
1. Chorismate => Prephenate. Reaction R01715 (HV782_018165, pheA), as in step 1 of reaction sequence 11.
2. Prephenate => 3-(4-Hydroxyphenyl)pyruvate. Prephenate + NAD+ <=> 3-(4-Hydroxyphenyl)pyruvate + CO2 + NADH + H+ (R01728, EC 1.3.1.12). Catalysed by cyclohexadieny/prephenate dehydrogenase / 3-phosphoshikimate 1-carboxyvinyltransferase: HV782_020805.
3. 3-(4-Hydroxyphenyl)pyruvate => L-Tyrosine. L-Tyrosine + 2-Oxoglutarate <=> 3-(4-Hydroxyphenyl)pyruvate + L-Glutamate (R00734, EC 2.6.1.1, 2.6.1.57, 2.6.1.9). Catalysed by aspartate aminotransferase: HV782_008510; histidinol-phosphate aminotransferase: hisC; aromatic-amino-acid transaminase: HV782_010605.

Reaction sequence 20 (genes listed for only part of it)
1. Pyruvate => (R)-2-Methylmalate. Reaction R07399. No gene is listed for this step.
2. (R)-2-Methylmalate => 2-Methylmaleate. (R)-2-Methylmalate <=> 2-Methylmaleate + H2O (R03896, EC 4.2.1.35). Catalysed by 3-isopropylmalate/(R)-2-methylmalate dehydratase large subunit: leuC (HV782_010700), leuC (HV782_020045); 3-isopropylmalate/(R)-2-methylmalate dehydratase small subunit: leuD (HV782_010705), leuD (HV782_020040).
3. 2-Methylmaleate => D-erythro-3-Methylmalate. 2-Methylmaleate + H2O <=> D-erythro-3-Methylmalate (R03898, EC 4.2.1.35). Catalysed by 3-isopropylmalate/(R)-2-methylmalate dehydratase large subunit: leuC; 3-isopropylmalate/(R)-2-methylmalate dehydratase small subunit: leuD.
4. D-erythro-3-Methylmalate => 2-Oxobutanoate. 2-Oxobutanoate + CO2 + NADH + H+ <=> D-erythro-3-Methylmalate + NAD+ (R00994, EC 1.1.1.85). Catalysed by 3-isopropylmalate dehydrogenase: leuB (HV782_010715).

Further reactions
N-Acetyl-L-citrulline => L-Citrulline. N-Acetyl-L-citrulline + H2O <=> Acetate + L-Citrulline (R09107, EC 3.5.1.16). Catalysed by acetylornithine deacetylase: argE.
L-Threonine => 2-Oxobutanoate. L-Threonine <=> 2-Oxobutanoate + Ammonia (R00996, EC 4.3.1.19). Catalysed by threonine dehydratase: ilvA (HV782_014395), ilvA (HV782_027725).
L-Methionine => S-Adenosyl-L-methionine. Orthophosphate + Diphosphate + S-Adenosyl-L-methionine <=> ATP + L-Methionine + H2O (R00177, EC 2.5.1.6). Catalysed by S-adenosylmethionine synthetase: metK (HV782_027175).
D-Fructose 1,6-bisphosphate <=> D-Glyceraldehyde 3-phosphate. D-Fructose 1,6-bisphosphate <=> Glycerone phosphate + D-Glyceraldehyde 3-phosphate (R01068, EC 4.1.2.13). Catalysed by fructose-bisphosphate aldolase, class II: fba (HV782_027140).
L-Arogenate => L-Phenylalanine. L-Arogenate <=> L-Phenylalanine + H2O + CO2 (R00691, EC 4.2.1.51, 4.2.1.91). Catalysed by cyclohexadienyl dehydratase: HV782_019505; chorismate mutase / prephenate dehydratase: pheA.
D-Ribose 5-phosphate => 5-Phospho-alpha-D-ribose 1-diphosphate. ATP + D-Ribose 5-phosphate <=> AMP + 5-Phospho-alpha-D-ribose 1-diphosphate (R01049, EC 2.7.6.1). Catalysed by ribose-phosphate pyrophosphokinase: HV782_024485.
L-Aspartate 4-semialdehyde => L-2,4-Diaminobutanoate. L-Glutamate + L-Aspartate 4-semialdehyde <=> 2-Oxoglutarate + L-2,4-Diaminobutanoate (R06977, EC 2.6.1.76). Catalysed by diaminobutyrate-2-oxoglutarate transaminase: HV782_020095.
Pyruvate => Oxaloacetate. ATP + Pyruvate + HCO3- <=> ADP + Orthophosphate + Oxaloacetate (R00344, EC 6.4.1.1). Catalysed by pyruvate carboxylase subunit A: HV782_000675; pyruvate carboxylase subunit B: oadA (HV782_000670).
3-Methyl-2-oxobutanoic acid => alpha-Isopropylmalate. alpha-Isopropylmalate + CoA <=> Acetyl-CoA + 3-Methyl-2-oxobutanoic acid + H2O (R01213, EC 2.3.3.13). Catalysed by 2-isopropylmalate synthase: leuA (HV782_023635).
alpha-Isopropylmalate => (2R,3S)-3-Isopropylmalate. (2R,3S)-3-Isopropylmalate <=> alpha-Isopropylmalate (R10170, EC 4.2.1.33). Catalysed by 3-isopropylmalate/(R)-2-methylmalate dehydratase large subunit: leuC; 3-isopropylmalate/(R)-2-methylmalate dehydratase small subunit: leuD.
(2R,3S)-3-Isopropylmalate => 4-Methyl-2-oxopentanoate. (2R,3S)-3-Isopropylmalate + NAD+ <=> 4-Methyl-2-oxopentanoate + CO2 + NADH + H+ (R10052, EC 1.1.1.85). Catalysed by 3-isopropylmalate dehydrogenase: leuB.
L-Aspartate <=> Oxaloacetate. L-Aspartate + 2-Oxoglutarate <=> Oxaloacetate + L-Glutamate (R00355, EC 2.6.1.1). Catalysed by aspartate aminotransferase: HV782_008510.
L-Aspartate => L-Asparagine. ATP + L-Aspartate + L-Glutamine + H2O <=> AMP + Diphosphate + L-Asparagine + L-Glutamate (R00578, EC 6.3.5.4). Catalysed by asparagine synthase (glutamine-hydrolysing): HV782_020925.
L-Glutamate => L-Glutamine. ATP + L-Glutamate + Ammonia <=> ADP + Orthophosphate + L-Glutamine (R00253, EC 6.3.1.2). Catalysed by glutamine synthetase: glnA (HV782_002765), HV782_011630, HV782_015020, HV782_015400, HV782_017620, HV782_017725, HV782_021735, HV782_027840, HV782_027850.
L-Glutamine => L-Glutamate. 2 L-Glutamate + NADP+ <=> L-Glutamine + 2-Oxoglutarate + NADPH + H+ (R00114, EC 1.4.1.13). Catalysed by glutamate synthase (NADPH) large chain: gltB (HV782_003105); glutamate synthase (NADPH) small chain: HV782_003110.
L-Threonine <=> Glycine. L-Threonine <=> Glycine + Acetaldehyde (R00751, EC 4.1.2.48). Catalysed by threonine aldolase: ltaE (HV782_021865), HV782_026895.
Glycine <=> L-Serine. 5,10-Methylenetetrahydrofolate + Glycine + H2O <=> Tetrahydrofolate + L-Serine (R00945, EC 2.1.2.1). Catalysed by glycine hydroxymethyltransferase: HV782_008455, HV782_025160, HV782_026885.
L-Serine => Pyruvate. L-Serine <=> Pyruvate + Ammonia (R00220, EC 4.3.1.17, 4.3.1.19). Catalysed by L-serine dehydratase: HV782_005665, HV782_022440, HV782_027025; threonine dehydratase: ilvA.
2-Oxoglutarate <=> L-Glutamate. L-Alanine + 2-Oxoglutarate <=> Pyruvate + L-Glutamate (R00258, EC 2.6.1.2). Catalysed by alanine-synthesizing transaminase: HV782_020360.
(S)-1-Pyrroline-5-carboxylate => L-Proline. L-Proline + NAD+ <=> (S)-1-Pyrroline-5-carboxylate + NADH + H+ (R01248, EC 1.5.1.2). Catalysed by pyrroline-5-carboxylate reductase: HV782_027420.
O-Phospho-L-serine => L-Cysteine. O-Phospho-L-serine + Hydrogen sulfide <=> L-Cysteine + Orthophosphate (R07274, EC 2.5.1.47). Catalysed by cysteine synthase: HV782_007240, cysK.
L-Phenylalanine => L-Tyrosine. Tetrahydrobiopterin + L-Phenylalanine + Oxygen <=> Dihydrobiopterin + L-Tyrosine + H2O (R01795, EC 1.14.16.1). Catalysed by phenylalanine-4-hydroxylase: phhA (HV782_008520).
O-Acetyl-L-serine => S-Sulfo-L-cysteine. O-Acetyl-L-serine + Thiosulfate <=> S-Sulfo-L-cysteine + Acetate (R03132, EC 2.5.1.144). Catalysed by S-sulfo-L-cysteine synthase (O-acetyl-L-serine-dependent): cysM (HV782_021545).
L-Histidinol => L-Histidine. L-Histidinol + 2 NAD+ + H2O <=> L-Histidine + 2 NADH + 2 H+ (R01158, EC 1.1.1.23). Catalysed by histidinol dehydrogenase: hisD.
L-Leucine <=> 4-Methyl-2-oxopentanoate. L-Leucine + 2-Oxoglutarate <=> 4-Methyl-2-oxopentanoate + L-Glutamate (R01090, EC 2.6.1.42). Catalysed by branched-chain amino acid aminotransferase: HV782_017970.

The pathway described above: Biosynthesis of amino acids - Pseudomonas monsensis
KEGG pathway pmoe01230
Class: Pathway map

This map presents a modular architecture of the biosynthesis pathways of twenty amino acids, which may be viewed as consisting of the core part and its extensions. The core part is the KEGG module for conversion of three-carbon compounds from glyceraldehyde-3P to pyruvate, together with the pathways around serine and glycine. This KEGG module is the most conserved one in the KEGG MODULE database and is found in almost all the completely sequenced genomes. The extensions are the pathways containing the reaction modules RM001, RM033, RM032, and RM002 for biosynthesis of branched-chain amino acids (left) and basic amino acids (bottom), and the pathways for biosynthesis of histidine and aromatic amino acids (top right). It is interesting to note that the so-called essential amino acids that cannot be synthesized in human and other organisms generally appear in these extensions. Furthermore, the bottom extension of basic amino acids appears to be most divergent containing multiple pathways for lysine biosynthesis and multiple gene sets for arginine biosynthesis.

Modules complete in this genome
Valine/isoleucine biosynthesis, pyruvate => valine / 2-oxobutanoate => isoleucine (M00019)
Serine biosynthesis, glycerate-3P => serine (M00020)
Cysteine biosynthesis, serine => cysteine (M00021)
Shikimate pathway, phosphoenolpyruvate + erythrose-4P => chorismate (M00022)
Tryptophan biosynthesis, chorismate => tryptophan (M00023)
Phenylalanine biosynthesis, chorismate => phenylpyruvate => phenylalanine (M00024)
Histidine biosynthesis, PRPP => histidine (M00026)
Ornithine biosynthesis, glutamate => ornithine (M00028)
Tyrosine biosynthesis, chorismate => arogenate => tyrosine (M00040)
Cysteine biosynthesis, homocysteine + serine => cysteine (M00338)
Citrate cycle, first carbon oxidation, oxaloacetate => 2-oxoglutarate (M00010)
Glycolysis, core module involving three-carbon compounds (M00002)
PRPP biosynthesis, ribose-5P => PRPP (M00005)
Pentose phosphate pathway, non-oxidative phase, fructose-6P => ribose-5P (M00007)
Proline biosynthesis, glutamate => proline (M00015)
Lysine biosynthesis, succinyl-DAP pathway, aspartate => lysine (M00016)
Threonine biosynthesis, aspartate => homoserine => threonine (M00018)
Isoleucine biosynthesis, threonine => 2-oxobutanoate => isoleucine (M00570)
Leucine biosynthesis, 2-oxoisovalerate => 2-oxoisocaproate (M00432)
Arginine biosynthesis, ornithine => arginine (M00844)
